One subsystem of Path2Models BMID000000142637, a genome-scale metabolic model of Streptomyces sp. PAMC26508: 5 reactions and 2 genes.
The model assigns no subsystems; reactions are grouped by the KEGG pathway of their KEGG reaction, so a group may be only a fragment of its pathway. Arrows are two-way because the pipeline did not curate directions.

1. 2-trans,6-trans-farnesyl-diphosphate diphosphate-lyase [(1E,4S,5E,7R)-germacra-1(10),5-dien-11-ol-forming], EC 4.2.3.22, 4.2.3.23
   H2O + Farnesyl diphosphate <-> diphosphate(3-) + germacradienol  (intracellular)
   Genes: F750_0540
   KEGG R07647

2. germacradienol geosmin-lyase (acetone forming), EC 4.1.99.16
   (-)-geosmin + acetone <-> germacradienol + H2O  (intracellular)
   Genes: F750_0540
   KEGG R09487

3. 2-trans,6-trans-farnesyl-diphosphate diphosphate-lyase [(-)-Germacrene D-forming], EC 4.2.3.22, 4.2.3.75
   Farnesyl diphosphate <-> diphosphate(3-) + (-)-germacrene D  (intracellular)
   Genes: F750_0540
   KEGG R07648

4. squalene mutase (cyclizing), EC 5.4.99.17
   squalene <-> hop-22(29)-ene  (intracellular)
   Genes: F750_6225
   KEGG R07322

5. squalene mutase (cyclizing), EC 4.2.1.129, 5.4.99.17
   H2O + squalene <-> hopan-22-ol  (intracellular)
   Genes: F750_6225
   KEGG R07323

Subsystem: Sesquiterpenoid and triterpenoid biosynthesis